One subsystem of reduced_model_ZeLa_P2_Bio146 (LewisLabUCSD/iCHO3K), a genome-scale metabolic model of an organism or community that the file does not name: 1343 reactions and 131 genes (part 4 of 7).

598. Palmitoyl Coenzyme A Hydrolase
   h2o + 9e-octadecenoic acid → H+ + CoA + elaidic acid  (cytosol)
   Genes: LOC100753222 or LOC100753824 or Acot7 or Baat or LOC100756541 or Them5 or Them4 or LOC100772859 or LOC100773433 or LOC118238884

599. RE0581, EC 1.1.1.211, 1.1.1.330
   H+ + NADPH + 3-oxooctadecanoyl-coa(4-) ⇌ NADP+ + 3-hydroxyoctadecanoyl-coa(4-)  (cytosol)

600. acyl-CoA dehydrogenase (n-C20:0)
   FAD + arachidyl coenzyme a → FADH2 + trans-2-icosenoyl-CoA(4-)  (mitochondrion)
   Genes: Acadm or Acadl or Acadvl or Acad9

601. 3-hydroxyacyl-CoA dehydratase (n-C20:0)
   h2o + trans-2-icosenoyl-CoA(4-) ⇌ 3-hydroxyeicosanoyl-coa (4-)  (mitochondrion)
   Genes: Hadha

602. 3-hydroxyacyl-CoA dehydrogenase (n-C20:0)
   NAD+ + 3-hydroxyeicosanoyl-coa (4-) → H+ + NADH + 3-oxoicosanoyl-coa(4-)  (mitochondrion)
   Genes: Hadha or Hadh

603. acetyl-CoA C-acyltransferase (n-C20:0)
   CoA + 3-oxoicosanoyl-coa(4-) → acetyl-coa + stearoyl-coa (n-c18:0coa)  (mitochondrion)
   Genes: Acaa2 or Hadhb

604. RE0577
   h2o + arachidyl coenzyme a ⇌ CoA + H+ + arachidate  (mitochondrion)
   Genes: LOC100772859 or Acot7

605. Dodecenoyl-CoA isomerase (n-3,C8:1)
   trans-hex-2-enoyl-coa ⇌ 3-hexenoyl coenzyme a  (mitochondrion)
   Genes: Eci2 or Eci1

606. Beta oxidation of fatty acid
   h2o + CoA + NAD+ + 3-hexenoyl coenzyme a → acetyl-coa + H+ + NADH + butanoyl-coa  (mitochondrion)
   Genes: (Eci1 or LOC100773350 or Eci2) and Hadha and Hadhb

607. acyl-CoA dehydrogenase (n-3,C8:1)
   FAD + 5-octenoyl coenzyme a → FADH2 + (2e,5z)-octadienoyl-coa  (mitochondrion)
   Genes: Acads or Acadm or Acadsb or Acadl

608. 3-hydroxyacyl-CoA dehydratase (n-3,C8:1)
   h2o + (2e,5z)-octadienoyl-coa ⇌ 3(S)-hydroxy-(5Z)-Octenoyl-CoA  (mitochondrion)
   Genes: Hadha

609. 3-hydroxyacyl-CoA dehydrogenase (n-3,C8:1)
   NAD+ + 3(S)-hydroxy-(5Z)-Octenoyl-CoA → H+ + NADH + 3-oxo-(5Z)-Octenoyl-CoA  (mitochondrion)
   Genes: Hadha

610. acetyl-CoA C-acyltransferase (n-3,C8:1)
   CoA + 3-oxo-(5Z)-Octenoyl-CoA → acetyl-coa + 3-hexenoyl coenzyme a  (mitochondrion)
   Genes: Acaa2 or Hadhb

611. Fatty Acid Beta Oxidation (C8:1->C6:1), Mitochondrial
   h2o + CoA + NAD+ + FAD + 5-octenoyl coenzyme a → acetyl-coa + H+ + NADH + FADH2 + 3-hexenoyl coenzyme a  (mitochondrion)
   Genes: Acadm and Echs1 and Hadh and Acaa2

612. 3-hydroxyacyl-CoA dehydratase (n-3,C10:2)
   h2o + 2-trans-7-cis-decadienoyl-coa ⇌ (S)-3-hydroxy-(7Z)-decanoyl-CoA  (peroxisome)
   Genes: Hsd17b4 or Ehhadh

613. 3-hydroxyacyl-CoA dehydrogenase (n-3,C10:2)
   NAD+ + (S)-3-hydroxy-(7Z)-decanoyl-CoA → H+ + NADH + (S)-3-oxo-(7Z)-decanoyl-CoA  (peroxisome)
   Genes: Hsd17b4 or Ehhadh

614. acetyl-CoA C-acyltransferase (n-3,C10:2)
   CoA + (S)-3-oxo-(7Z)-decanoyl-CoA → acetyl-coa + 5-octenoyl coenzyme a  (peroxisome)
   Genes: LOC100754813 or LOC100753943

615. carnitine O-acetyltransferase, reverse direction, peroxisomal, EC 2.3.1.7
   acetyl-coa + l-carnitine ⇌ CoA + o acetylcarnitine c9h17no4  (peroxisome)
   Genes: Crat

616. Acetyl Coenzyme A C-Acyltransferase
   CoA + 3-ketopalmitoleoyl-CoA ⇌ acetyl-coa + cis-7-tetradecenoyl-CoA  (peroxisome)
   Genes: LOC100754813 or Scp2

617. Acetyl Coenzyme A C-Acyltransferase
   CoA + 3-oxomyrist-7-enoyl coenzyme a ⇌ acetyl-coa + (5z)-dodecenoyl-coa  (peroxisome)
   Genes: LOC100754813 or Scp2

618. Acetyl Coenzyme A C-Acyltransferase
   2 H+ + CoA + (6Z,9Z,12Z,15Z,18Z)-3-oxotetracosapentaenoyl-CoA(4-) ⇌ acetyl-coa + adrenyl coenzyme a  (peroxisome)
   Genes: LOC100754813 or Scp2

619. fatty acyl-CoA desaturase (n-C22:4CoA -> n-C22:5CoA)
   o2 + H+ + NADH + adrenyl coenzyme a → 2 h2o + NAD+ + docosa-4,7,10,13,16-pentaenoyl coenzyme a  (peroxisome)
   Genes: Fads2 or Fads3

620. acyl-CoA oxidase (n-3,C22:5)
   o2 + docosa-4,7,10,13,16-pentaenoyl coenzyme a → hydrogen peroxide + (2Z,4Z,7Z,10Z,13Z,16Z)-docosahexaenoyl-CoA  (peroxisome)
   Genes: Acox1

621. 2,4 Dienoyl-CoA reductase (n-3,C22:5)
   H+ + NADPH + (2Z,4Z,7Z,10Z,13Z,16Z)-docosahexaenoyl-CoA ⇌ NADP+ + (3Z,7Z,10Z,13Z,16Z)-docosapentaenoyl-CoA  (peroxisome)
   Genes: Decr2 or Pecr

622. Dodecenoyl-CoA isomerase (n-3,C22:5)
   2e,7z,10z,13z,16z-docosapentaenoyl-coa ⇌ (3Z,7Z,10Z,13Z,16Z)-docosapentaenoyl-CoA  (peroxisome)
   Genes: Eci2 or Ehhadh

623. peroxisomal acyl-CoA thioesterase (C22:4), EC 3.1.2.-
   h2o + adrenyl coenzyme a → H+ + CoA + adrenic acid; 7z,10z,13z,16z-docosatetraenoic acid  (peroxisome)
   Genes: LOC100761464 or LOC100773433 or Acot11 or Acot13 or Acot9 or Yod1 or Acot6 or LOC100774836

624. fatty-acid--CoA ligase (n-C22:4)
   CoA + atp c10h12n5o13p3 + adrenic acid; 7z,10z,13z,16z-docosatetraenoic acid → diphosphate + adrenyl coenzyme a + amp c10h12n5o7p  (peroxisome)
   Genes: Acsl1 or Acsl3 or Slc27a2 or Slc27a2 or Acsl4 or Acsl6 or LOC100772169 or Acsbg2 or Acsl5 or LOC100773414

625. Dodecenoyl Coenzyme A Isomerase
   trans-dodec-2-enoyl-coa ⇌ (5z)-dodecenoyl-coa  (peroxisome)
   Genes: Ehhadh or Eci1 or Eci2

626. RE2914X
   FAD + cis-7-tetradecenoyl-CoA ⇌ FADH2 + trans,cis-myristo-2,7-dienoyl coenzyme a  (peroxisome)
   Genes: Acox1 or Acox3

627. Enoyl Coenzyme A Hydratase
   h2o + trans,cis-myristo-2,7-dienoyl coenzyme a ⇌ (S)-3-hydroxy-(7Z)-tetradecenoyl-CoA  (peroxisome)
   Genes: Ehhadh

628. 3-Hydroxyacyl Coenzyme A Dehydrogenase
   NAD+ + (S)-3-hydroxy-(7Z)-tetradecenoyl-CoA ⇌ H+ + NADH + 3-oxomyrist-7-enoyl coenzyme a  (peroxisome)
   Genes: Hsd17b4 or Ehhadh

629. acyl-CoA oxidase (n-3,C8:1)
   o2 + 5-octenoyl coenzyme a → hydrogen peroxide + (2e,5z)-octadienoyl-coa  (peroxisome)
   Genes: Acox1

630. 3-hydroxyacyl-CoA dehydratase (n-3,C8:1)
   h2o + (2e,5z)-octadienoyl-coa ⇌ 3(S)-hydroxy-(5Z)-Octenoyl-CoA  (peroxisome)
   Genes: Hsd17b4 or Ehhadh

631. 3-hydroxyacyl-CoA dehydrogenase (n-3,C8:1)
   NAD+ + 3(S)-hydroxy-(5Z)-Octenoyl-CoA → H+ + NADH + 3-oxo-(5Z)-Octenoyl-CoA  (peroxisome)
   Genes: Hsd17b4 or Ehhadh

632. acetyl-CoA C-acyltransferase (n-3,C8:1)
   CoA + 3-oxo-(5Z)-Octenoyl-CoA → acetyl-coa + 3-hexenoyl coenzyme a  (peroxisome)
   Genes: LOC100754813 or LOC100753943

633. Dodecenoyl-CoA isomerase (n-3,C8:1)
   trans-hex-2-enoyl-coa ⇌ 3-hexenoyl coenzyme a  (peroxisome)
   Genes: Eci2 or Ehhadh

634. Beta oxidation of fatty acid
   l-carnitine + 5-octenoyl coenzyme a → CoA + c8:1fatty acyl-carnitine, derived from c18:3  (peroxisome)
   Genes: Crat or Crot

635. Beta oxidation of fatty acid
   c8:1fatty acyl-carnitine, derived from c18:3 [peroxisome] → c8:1fatty acyl-carnitine, derived from c18:3 [cytosol]

636. Beta oxidation of fatty acid
   c8:1fatty acyl-carnitine, derived from c18:3 [cytosol] → c8:1fatty acyl-carnitine, derived from c18:3 [mitochondrion]
   Genes: Slc25a20

637. C8:1 (from C18:3) transport into the mitochondria
   CoA + c8:1fatty acyl-carnitine, derived from c18:3 → l-carnitine + 5-octenoyl coenzyme a  (mitochondrion)
   Genes: Cpt2

638. Fatty Acid Beta Oxidation (C8:1->C6:1), Peroxisomal
   h2o + o2 + CoA + NAD+ + 5-octenoyl coenzyme a → hydrogen peroxide + H+ + acetyl-coa + NADH + 3-hexenoyl coenzyme a  (peroxisome)
   Genes: Acox1 and Ehhadh and Hsd17b4 and LOC100754813

639. 3-hydroxyacyl-CoA dehydratase (n-3,C18:4)
   h2o + (2Z,6Z,9Z,12Z,15Z)-octadecapentenoyl-CoA ⇌ (S)-3-hydroxy-(6Z,9Z,12Z,15Z)-ocatadecatetraenoyl-CoA  (peroxisome)
   Genes: Hsd17b4 or Ehhadh

640. 3-hydroxyacyl-CoA dehydratase (n-6,C18:3)
   h2o + (2Z,6Z,9Z,12Z)-octadecatetraenoyl-CoA ⇌ (S)-3-hydroxy-(6Z,9Z,12Z,15Z)-ocatadecatetraenoyl-CoA  (peroxisome)
   Genes: Hsd17b4 or Ehhadh

641. 3-hydroxyacyl-CoA dehydrogenase (n-6,C18:3)
   NAD+ + (S)-3-hydroxy-(6Z,9Z,12Z,15Z)-ocatadecatetraenoyl-CoA → H+ + NADH + 3-oxo-(6Z,9Z,12Z,15Z)-ocatadecatetraenoyl-CoA  (peroxisome)
   Genes: Hsd17b4 or Ehhadh

642. acetyl-CoA C-acyltransferase (n-3,C18:4)
   CoA + 3-oxo-(6Z,9Z,12Z,15Z)-ocatadecatetraenoyl-CoA → acetyl-coa + (4Z,7Z,10Z,13Z)-hexadecatetraenoyl-CoA  (peroxisome)
   Genes: LOC100754813 or LOC100753943

643. acyl-CoA oxidase (n-3,C16:4)
   o2 + (4Z,7Z,10Z,13Z)-hexadecatetraenoyl-CoA → hydrogen peroxide + (2Z,4Z,7Z,10Z,13Z)-hexadecapentenoyl-CoA  (peroxisome)
   Genes: Acox1

644. 2,4 Dienoyl-CoA reductase (n-3,C16:4)
   H+ + NADPH + (2Z,4Z,7Z,10Z,13Z)-hexadecapentenoyl-CoA ⇌ NADP+ + (3Z,7Z,10Z,13Z)-hexadecatetraenoyl-CoA  (peroxisome)
   Genes: Decr2 or Pecr

645. Dodecenoyl-CoA isomerase (n-3,C16:4)
   (3Z,7Z,10Z,13Z)-hexadecatetraenoyl-CoA ⇌ (2Z,7Z,10Z,13Z)-hexadecatetraenoyl-CoA  (peroxisome)
   Genes: Eci2 or Ehhadh

646. 3-hydroxyacyl-CoA dehydratase (n-3,C16:3)
   h2o + (2Z,7Z,10Z,13Z)-hexadecatetraenoyl-CoA ⇌ (S)-3-hydroxy-(7Z,10Z,13Z)-hexadecatrienoyl-CoA  (peroxisome)
   Genes: Hsd17b4 or Ehhadh

647. 3-hydroxyacyl-CoA dehydrogenase (n-3,C16:3)
   NAD+ + (S)-3-hydroxy-(7Z,10Z,13Z)-hexadecatrienoyl-CoA → H+ + NADH + 3-oxo-(7Z,10Z,13Z)-hexadecatrienoyl-CoA  (peroxisome)
   Genes: Hsd17b4 or Ehhadh

648. acetyl-CoA C-acyltransferase (n-3,C16:3)
   CoA + 3-oxo-(7Z,10Z,13Z)-hexadecatrienoyl-CoA → acetyl-coa + cis,cis,cis-5,8,11-tetradecatrienoyl-coa  (peroxisome)
   Genes: LOC100754813 or LOC100753943

649. acyl-CoA oxidase (n-3,C14:3)
   o2 + cis,cis,cis-5,8,11-tetradecatrienoyl-coa → hydrogen peroxide + (2Z,5Z,8Z,11Z)-tetradecatetraenoyl-CoA  (peroxisome)
   Genes: Acox1

650. 3-hydroxyacyl-CoA dehydratase (n-3,C14:3)
   h2o + (2Z,5Z,8Z,11Z)-tetradecatetraenoyl-CoA ⇌ (S)-3-hydroxy-(5Z,8Z,11Z)-tetradecatrienoyl-CoA  (peroxisome)
   Genes: Hsd17b4 or Ehhadh

651. 3-hydroxyacyl-CoA dehydrogenase (n-3,C14:3)
   NAD+ + (S)-3-hydroxy-(5Z,8Z,11Z)-tetradecatrienoyl-CoA → H+ + NADH + 3-oxo-(5Z,8Z,11Z)-tetradecatrienoyl-CoA  (peroxisome)
   Genes: Hsd17b4 or Ehhadh

652. acetyl-CoA C-acyltransferase (n-3,C14:3)
   CoA + 3-oxo-(5Z,8Z,11Z)-tetradecatrienoyl-CoA → acetyl-coa + cis,cis,cis-3,6,9-dodecatrienoyl-coa  (peroxisome)
   Genes: LOC100754813 or LOC100753943

653. Dodecenoyl-CoA isomerase (n-3,C12:3)
   cis,cis,cis-3,6,9-dodecatrienoyl-coa ⇌ (2e,6z,9z)-dodecatrienoyl-coa  (peroxisome)
   Genes: Eci2 or Ehhadh

654. 3-hydroxyacyl-CoA dehydratase (n-3,C12:3)
   h2o + (2e,6z,9z)-dodecatrienoyl-coa ⇌ (S)-3-hydroxy-(6Z,9Z)-dodecadienoyl-CoA  (peroxisome)
   Genes: Hsd17b4 or Ehhadh

655. 3-hydroxyacyl-CoA dehydrogenase (n-3,C12:3)
   NAD+ + (S)-3-hydroxy-(6Z,9Z)-dodecadienoyl-CoA → H+ + NADH + (S)-3-hydroxy-(6Z,9Z)-dodecadienoyl-CoA  (peroxisome)
   Genes: Hsd17b4 or Ehhadh

656. acetyl-CoA C-acyltransferase (n-3,C12:3)
   CoA + (S)-3-hydroxy-(6Z,9Z)-dodecadienoyl-CoA → acetyl-coa + (4z,7z)-decadienoyl-coa  (peroxisome)
   Genes: LOC100754813 or LOC100753943

657. acyl-CoA oxidase (n-3,C10:2)
   o2 + (4z,7z)-decadienoyl-coa → hydrogen peroxide + 2-trans-4-cis-7-cis-decatrienoyl-coa  (peroxisome)
   Genes: Acox1

658. 2,4 Dienoyl-CoA reductase (n-3,C10:2)
   H+ + NADPH + 2-trans-4-cis-7-cis-decatrienoyl-coa ⇌ NADP+ + (3z,7z)-decadienoyl-coa  (peroxisome)
   Genes: Decr2 or Pecr

659. Dodecenoyl-CoA isomerase (n-3,C10:2)
   2-trans-7-cis-decadienoyl-coa ⇌ (3z,7z)-decadienoyl-coa  (peroxisome)
   Genes: Eci2 or Ehhadh

660. Fatty Acid Beta Oxidation (C12:3->C10:2), Peroxisomal
   h2o + CoA + NAD+ + (2e,6z,9z)-dodecatrienoyl-coa → H+ + acetyl-coa + NADH + (4z,7z)-decadienoyl-coa  (peroxisome)
   Genes: (Hsd17b4 or Ehhadh) and (Scp2 or LOC100753943 or LOC100754813)

661. Beta oxidation of fatty acid
   h2o + CoA + NAD+ + cis,cis,cis-3,6,9-dodecatrienoyl-coa → H+ + acetyl-coa + NADH + (4z,7z)-decadienoyl-coa  (peroxisome)
   Genes: Hsd17b4 or (Ehhadh and Scp2) or LOC100753943 or LOC100754813

662. acetyl-CoA C-acyltransferase (n-6,C18:3)
   CoA + 3-oxo-(6Z,9Z,12Z,15Z)-ocatadecatetraenoyl-CoA → acetyl-coa + 4z,7z,10z-hexadecatrienoyl coenzyme a  (peroxisome)
   Genes: LOC100754813 or LOC100753943 or Scp2

663. acyl-CoA oxidase (n-6,C16:3)
   o2 + 4z,7z,10z-hexadecatrienoyl coenzyme a → hydrogen peroxide + (2Z,4Z,7Z,10Z)-hexadecatetraenoyl-CoA  (peroxisome)
   Genes: Acox1

664. 2,4 Dienoyl-CoA reductase (n-6,C16:3)
   H+ + NADPH + (2Z,4Z,7Z,10Z)-hexadecatetraenoyl-CoA ⇌ NADP+ + 3z,7z,10z-hexadecatrienoyl coenzyme a  (peroxisome)
   Genes: Decr2 or Pecr

665. Dodecenoyl-CoA isomerase (n-6,C16:3)
   trans,cis,cis-2,7,10-hexadecatrienoyl-coa ⇌ 3z,7z,10z-hexadecatrienoyl coenzyme a  (peroxisome)
   Genes: Eci2 or Ehhadh

666. Fatty Acid Beta Oxidation (C16:4->C16:3), Peroxisomal
   H+ + NADPH + (2Z,4Z,7Z,10Z)-hexadecatetraenoyl-CoA → NADP+ + 3,7,10-hexadecatrienoyl coenzyme a  (peroxisome)
   Genes: Decr2

667. Isomerization (C16:3), Peroxisomal
   3,7,10-hexadecatrienoyl coenzyme a → 2,7,10-hexadecatrienoyl coenzyme a  (peroxisome)
   Genes: Ehhadh or Eci2

668. Fatty Acid Beta Oxidation (C16:3->C14:2), Peroxisomal
   h2o + CoA + NAD+ + 2,7,10-hexadecatrienoyl coenzyme a → H+ + acetyl-coa + NADH + cis,cis-myristo-5,8-dienoyl coenzyme a  (peroxisome)
   Genes: Ehhadh and Hsd17b4 and LOC100754813

669. RE1518X
   FAD + cis,cis-myristo-5,8-dienoyl coenzyme a ⇌ FADH2 + trans-2-cis,cis-5,8-tetradecatrienoyl coenzyme a  (peroxisome)
   Genes: Acox1 or Acox3

670. 3-hydroxyacyl-CoA dehydratase (n-6,C14:2)
   h2o + trans-2-cis,cis-5,8-tetradecatrienoyl coenzyme a ⇌ 3(s)-hydroxy-5z,8z-tetradecadienoyl coenzyme a  (peroxisome)
   Genes: Hsd17b4 or Ehhadh

671. 3-hydroxyacyl-CoA dehydrogenase (n-6,C14:2)
   NAD+ + 3(s)-hydroxy-5z,8z-tetradecadienoyl coenzyme a → H+ + NADH + 3-oxo-cis,cis-5,8-tetradecadienoyl-coa  (peroxisome)
   Genes: Hsd17b4 or Ehhadh

672. acetyl-CoA C-acyltransferase (n-6,C14:2)
   CoA + 3-oxo-cis,cis-5,8-tetradecadienoyl-coa → acetyl-coa + cis,cis-3,6-dodecadienoyl coenzyme a  (peroxisome)
   Genes: LOC100754813 or LOC100753943

673. Dodecenoyl-CoA isomerase (n-6,C14:2)
   (2-trans,6-cis)-dodeca-2,6-dienoyl-CoA ⇌ cis,cis-3,6-dodecadienoyl coenzyme a  (peroxisome)
   Genes: Eci2 or Ehhadh

674. Isomerization (C12:2), Peroxisomal
   cis,cis-3,6-dodecadienoyl coenzyme a → 2,6-dodecadienoyl coenzyme a  (peroxisome)
   Genes: Ehhadh or Eci2

675. Fatty Acid Beta Oxidation (C12:2->C10:1), Peroxisomal
   h2o + CoA + NAD+ + 2,6-dodecadienoyl coenzyme a → H+ + acetyl-coa + NADH + 4-cis-decenoyl-coa (c10:1 fatty acyl-coa, derived from c18:2)  (peroxisome)
   Genes: Ehhadh and Hsd17b4 and LOC100754813

676. Acyl Coenzyme A Oxidase
   4-cis-decenoyl-coa (c10:1 fatty acyl-coa, derived from c18:2) → 2 H+ + 2-trans-4-cis-decadienoyl-coa  (peroxisome)
   Genes: Acox3 or Acox1

677. 2,4 Dienoyl-CoA reductase (n-6,C10:1)
   H+ + NADPH + 2-trans-4-cis-decadienoyl-coa ⇌ NADP+ + trans-3-decenoyl-CoA  (peroxisome)
   Genes: Decr2 or Pecr

678. Dodecenoyl-CoA isomerase (n-6,C10:1)
   trans-dec-2-enoyl-coa ⇌ trans-3-decenoyl-CoA  (peroxisome)
   Genes: Eci2 or Ehhadh

679. Dodecenoyl Coenzyme A Isomerase
   o2 + 2 H+ + cis,cis-3,6-dodecadienoyl coenzyme a → hydrogen peroxide + (2-trans,6-cis)-dodeca-2,6-dienoyl-CoA  (peroxisome)
   Genes: Ehhadh or Eci1 or Eci2

680. 3-hydroxyacyl-CoA dehydratase (n-6,C12:2)
   h2o + (2-trans,6-cis)-dodeca-2,6-dienoyl-CoA ⇌ (3s)-3-hydroxydodec-cis-6-enoyl-coa  (peroxisome)
   Genes: Hsd17b4 or Ehhadh

681. 3-hydroxyacyl-CoA dehydrogenase (n-6,C12:1)
   NAD+ + (3s)-3-hydroxydodec-cis-6-enoyl-coa → H+ + NADH + 3-oxolaur-6-cis-enoyl-coa  (peroxisome)
   Genes: Hsd17b4 or Ehhadh

682. acetyl-CoA C-acyltransferase (n-6,C12:1)
   CoA + 3-oxolaur-6-cis-enoyl-coa → acetyl-coa + 4-cis-decenoyl-coa (c10:1 fatty acyl-coa, derived from c18:2)  (peroxisome)
   Genes: LOC100754813 or LOC100753943

683. 3-hydroxyacyl-CoA dehydratase (n-6,C22:4)
   h2o + 2e,7z,10z,13z,16z-docosapentaenoyl-coa ⇌ 3(s)-hydroxy-cis-15-tetracosaenoyl-coa  (peroxisome)
   Genes: Hsd17b4 or Ehhadh

684. 3-hydroxyacyl-CoA dehydrogenase (n-6,C22:4)
   NAD+ + 3(s)-hydroxy-cis-15-tetracosaenoyl-coa → H+ + NADH + 3-oxo-cis-15-tetracosaenoyl-coa  (peroxisome)
   Genes: Hsd17b4 or Ehhadh

685. acetyl-CoA C-acyltransferase (n-6,C22:4)
   CoA + 3-oxo-cis-15-tetracosaenoyl-coa → acetyl-coa + c20:4-coa  (peroxisome)
   Genes: LOC100754813 or LOC100753943

686. acyl-CoA oxidase (n-6,C20:4)
   o2 + c20:4-coa → hydrogen peroxide + 2-trans-cis,cis,cis,cis-4,8,11,14-eicosapentaenoyl-coa  (peroxisome)
   Genes: Acox1

687. 3-hydroxyacyl-CoA dehydratase (n-6,C20:4)
   h2o + 2-trans-cis,cis,cis,cis-4,8,11,14-eicosapentaenoyl-coa ⇌ (S)-3-hyroxy-(5Z,8Z,11Z,14Z)-eicosatetraenoyl-CoA  (peroxisome)
   Genes: Hsd17b4 or Ehhadh

688. 3-hydroxyacyl-CoA dehydrogenase (n-6,C20:4)
   NAD+ + (S)-3-hyroxy-(5Z,8Z,11Z,14Z)-eicosatetraenoyl-CoA → H+ + NADH + 3-oxo-(5Z,8Z,11Z,14Z)-eicosatetraenoyl-CoA  (peroxisome)
   Genes: Hsd17b4 or Ehhadh

689. acetyl-CoA C-acyltransferase (n-6,C20:4)
   CoA + 3-oxo-(5Z,8Z,11Z,14Z)-eicosatetraenoyl-CoA → acetyl-coa + (3Z,6Z,9Z,12Z)-octadecatetraenoyl-CoA  (peroxisome)
   Genes: LOC100754813 or LOC100753943

690. Dodecenoyl-CoA isomerase (n-3,C18:4)
   (3Z,6Z,9Z,12Z)-octadecatetraenoyl-CoA ⇌ (2Z,6Z,9Z,12Z)-octadecatetraenoyl-CoA  (peroxisome)
   Genes: Eci2 or Ehhadh

691. peroxisomal acyl-CoA thioesterase (C20:4)
   h2o + c20:4-coa → H+ + CoA + arachidonic acid  (peroxisome)
   Genes: Them5 or LOC100773433

692. fatty-acid--CoA ligase (n-C20:4)
   CoA + atp c10h12n5o13p3 + arachidonic acid → diphosphate + amp c10h12n5o7p + c20:4-coa  (peroxisome)
   Genes: Acsl1 or Acsl5 or Acsl6

693. Acyl Coenzyme A Oxidase
   o2 + c20:4-coa → hydrogen peroxide + 2-trans-cis,cis,cis,cis-4,8,11,14-eicosapentaenoyl coenzyme a  (peroxisome)
   Genes: Acox3 or Acox1

694. 2,4-Dienoyl Coenzyme A Reductase (NADPH)
   H+ + NADPH + 2-trans-cis,cis,cis,cis-4,8,11,14-eicosapentaenoyl coenzyme a ⇌ NADP+ + trans-3-cis-8,11,14-eicosatetraenoyl coenzyme a  (peroxisome)
   Genes: Decr2

695. Dodecenoyl Coenzyme A Isomerase
   (2E,8Z,11Z,14Z)-icosatetraenoyl-CoA(4-) ⇌ trans-3-cis-8,11,14-eicosatetraenoyl coenzyme a  (peroxisome)
   Genes: Eci2 or Ehhadh

696. arachidonoyl-CoA:L-carnitine O-arachidonoyltransferase
   c20:4-coa + l-carnitine → CoA + c20:4 carnitine  (peroxisome)
   Genes: Cpt1a and Cpt2

697. Acetyl Coenzyme A C-Acyltransferase
   CoA + 3-oxo-cis-15-tetracosaenoyl-coa → acetyl-coa + Docosenoyl-CoA  (peroxisome)
   Genes: LOC100754813

698. acyl-CoA oxidase (n-9,C22:1)
   o2 + Docosenoyl-CoA → hydrogen peroxide + trans,cis-2,13-docosadienoyl-coa  (peroxisome)
   Genes: Acox1

699. 3-hydroxyacyl-CoA dehydratase (n-9,C22:1)
   h2o + trans,cis-2,13-docosadienoyl-coa ⇌ 3(s)-hydroxy-13cis-docosenoyl-coa  (peroxisome)
   Genes: Hsd17b4 or Ehhadh

700. 3-hydroxyacyl-CoA dehydrogenase (n-9,C22:1)
   NAD+ + 3(s)-hydroxy-13cis-docosenoyl-coa → H+ + NADH + 3-oxo-13cis-docosenoyl-coa  (peroxisome)
   Genes: Hsd17b4 or Ehhadh

701. acetyl-CoA C-acyltransferase (n-9,C22:1)
   CoA + 3-oxo-13cis-docosenoyl-coa → acetyl-coa + cis-13-eicosenoyl-coa  (peroxisome)
   Genes: LOC100754813 or LOC100753943

702. acyl-CoA oxidase (n-9,C20:1)
   o2 + cis-13-eicosenoyl-coa → hydrogen peroxide + trans,cis-2,11-eicosadienoyl-coa  (peroxisome)
   Genes: Acox1

703. 3-hydroxyacyl-CoA dehydratase (n-9,C20:1)
   h2o + trans,cis-2,11-eicosadienoyl-coa ⇌ 3(s)-hydroxy-11-cis-eicosenoyl-coa  (peroxisome)
   Genes: Hsd17b4 or Ehhadh

704. 3-hydroxyacyl-CoA dehydrogenase (n-9,C20:1)
   NAD+ + 3(s)-hydroxy-11-cis-eicosenoyl-coa → H+ + NADH + (11Z)-3-oxoicosa-11-enoyl-CoA  (peroxisome)
   Genes: Hsd17b4 or Ehhadh

705. acetyl-CoA C-acyltransferase (n-9,C20:1)
   CoA + (11Z)-3-oxoicosa-11-enoyl-CoA → acetyl-coa + 9-octadecenoyl coenzyme a  (peroxisome)
   Genes: LOC100754813 or LOC100753943

706. peroxisomal acyl-CoA thioesterase (C18:1)
   h2o + 9-octadecenoyl coenzyme a → H+ + CoA + octadecenoate (n-c18:1); cis-9-octadecenoate  (peroxisome)
   Genes: Them5 or LOC100773433

707. fatty-acid--CoA ligase (n-C18:1)
   CoA + atp c10h12n5o13p3 + octadecenoate (n-c18:1); cis-9-octadecenoate → diphosphate + amp c10h12n5o7p + 9-octadecenoyl coenzyme a  (peroxisome)
   Genes: Acsl1 or Acsl3 or Acsl4 or Acsl5 or Acsl6 or Acsbg1 or Acsbg2 or LOC100773414

708. Acetyl Coenzyme A C-Acyltransferase
   CoA + (11Z)-3-oxoicosa-11-enoyl-CoA → acetyl-coa + octadecenoyl-coa (n-c18:1coa)  (peroxisome)
   Genes: LOC100754813

709. Acetyl Coenzyme A C-Acyltransferase
   CoA + 3-oxo-13cis-docosenoyl-coa → acetyl-coa + 11z-eicosenoyl coenzyme a  (peroxisome)
   Genes: LOC100754813

710. Acyl Coenzyme A Oxidase
   o2 + 11z-eicosenoyl coenzyme a → hydrogen peroxide + trans,cis-2,11-eicosadienoyl-coa  (peroxisome)
   Genes: Acox3 or Acox1

711. 3-hydroxyacyl-CoA dehydrogenase (n-C26:0)
   NAD+ → H+ + NADH  (peroxisome)
   Genes: Hsd17b4 or Ehhadh

712. Acetate--CoA ligase
   atp c10h12n5o13p3 + 2 H+ + acetate → diphosphate + 5-acetylphosphoadenosine  (cytosol)
   Genes: Aacs or Acss2

713. acetyl CoA synthase
   CoA + 5-acetylphosphoadenosine → amp c10h12n5o7p + 2 H+ + acetyl-coa  (cytosol)
   Genes: Aacs or Acss2

714. acetyl-CoA carboxylase, EC 6.4.1.2
   atp c10h12n5o13p3 + acetyl-coa + bicarbonate → H+ + phosphate + adp c10h12n5o10p2 + malonyl coa c24h33n7o19p3s  (cytosol)
   Genes: Acaca and Acacb

715. fatty-acyl-CoA elongation (n-C20:4CoA)
   3 H+ + 2 NADPH + c20:4-coa + malonyl coa c24h33n7o19p3s → h2o + co2 + 2 NADP+ + CoA + adrenyl coenzyme a  (cytosol)
   Genes: (Elovl1 or Elovl2 or Elovl4 or Elovl5) and (Hacd1 or Hacd2 or Hacd3 or Hacd4) and Hsd17b12 and Tecr

716. acyl-CoA thioesterase (C22:4)
   h2o + adrenyl coenzyme a → H+ + CoA + adrenic acid  (cytosol)
   Genes: Acot7 or Acot11 or Acot13 or LOC100773433

717. fatty-acid--CoA ligase
   atp c10h12n5o13p3 + CoA + adrenic acid → amp c10h12n5o7p + diphosphate + adrenyl coenzyme a  (cytosol)
   Genes: Acsl1 or Acsl3 or Slc27a2 or Slc27a2 or Acsl4 or Acsl6 or LOC100772169 or Acsbg2 or Acsl5 or LOC100773414

718. Very-Long-Chain 3-Oxoacyl Coenzyme A Synthase
   H+ + adrenyl coenzyme a + malonyl coa c24h33n7o19p3s → co2 + CoA + 3-oxo-tetracosa-9,12,15,18-all-cis-tetraenoyl-coa  (cytosol)
   Genes: Elovl5 or Elovl1 or Elovl4 or Elovl3 or Elovl7 or LOC100763438 or Elovl2

719. fatty acid biosynthesis (n-C10:0ACP)
   3 H+ + 2 NADPH + octanoyl-acp + malonyl coa c24h33n7o19p3s → h2o + co2 + 2 NADP+ + CoA + decanoyl-acp  (cytosol)
   Genes: Fasn

720. 3-oxoacyl-[acyl-carrier-protein] synthase (n-C12:0), EC 2.3.1.86
   H+ + malonyl-[acyl-carrier protein] + decanoyl-acp → co2 + acyl carrier protein + 3-oxododecanoyl-[acyl-carrier protein]  (cytosol)
   Genes: Fasn

721. 3-oxoacyl-[acyl-carrier-protein] reductase (n-C12:0), EC 1.1.1.100, 2.3.1.-, 2.3.1.85
   H+ + NADPH + 3-oxododecanoyl-[acyl-carrier protein] → NADP+ + (r)-3-hydroxydodecanoyl-[acyl-carrier protein]  (cytosol)
   Genes: Fasn

722. (3R)-3-Hydroxybutanoyl-[Acyl-Carrier-Protein] Hydro-Lyase Fatty Acid Biosynthesis, EC 2.3.1.-, 2.3.1.85, 2.3.1.86
   (r)-3-hydroxydodecanoyl-[acyl-carrier protein] → h2o + trans-dodec-2-enoyl-[acyl-carrier protein]  (cytosol)
   Genes: Fasn

723. enoyl-[acyl-carrier-protein] reductase (NADPH) (n-C12:0), EC 2.3.1.86
   H+ + NADPH + trans-dodec-2-enoyl-[acyl-carrier protein] → NADP+ + dodecanoyl-acp (n-c12:0acp)  (cytosol)
   Genes: Fasn

724. 3-oxoacyl-[acyl-carrier-protein] synthase (n-C14:0), EC 2.3.1.86
   H+ + malonyl-[acyl-carrier protein] + dodecanoyl-acp (n-c12:0acp) → co2 + acyl carrier protein + 3-oxotetradecanoyl-[acyl-carrier protein]  (cytosol)
   Genes: Fasn

725. 3-oxoacyl-[acyl-carrier-protein] reductase (n-C14:0), EC 1.1.1.100, 2.3.1.-, 2.3.1.85
   H+ + NADPH + 3-oxotetradecanoyl-[acyl-carrier protein] → NADP+ + (r)-3-hydroxytetradecanoyl-[acyl-carrier protein]  (cytosol)
   Genes: Fasn

726. 3-hydroxyacyl-[acyl-carrier-protein] dehydratase (n-C14:0), EC 2.3.1.-, 2.3.1.85, 2.3.1.86
   (r)-3-hydroxytetradecanoyl-[acyl-carrier protein] → h2o + trans-tetradec-2-enoyl-[acyl-carrier protein]  (cytosol)
   Genes: Fasn

727. enoyl-[acyl-carrier-protein] reductase (NADPH) (n-C14:0), EC 2.3.1.86
   H+ + NADPH + trans-tetradec-2-enoyl-[acyl-carrier protein] → NADP+ + myristoyl-acp (n-c14:0acp)  (cytosol)
   Genes: Fasn

728. 3-oxoacyl-[acyl-carrier-protein] synthase (n-C16:0), EC 2.3.1.86
   H+ + malonyl-[acyl-carrier protein] + myristoyl-acp (n-c14:0acp) → co2 + acyl carrier protein + 3-oxohexadecanoyl-[acyl-carrier protein]  (cytosol)
   Genes: Fasn

729. 3-oxoacyl-[acyl-carrier-protein] reductase (n-C16:0), EC 1.1.1.100, 2.3.1.-, 2.3.1.85
   H+ + NADPH + 3-oxohexadecanoyl-[acyl-carrier protein] → NADP+ + r-3-hydroxypalmitoyl-[acyl-carrier protein]  (cytosol)
   Genes: Fasn

730. 3-hydroxyacyl-[acyl-carrier-protein] dehydratase (n-C16:0), EC 2.3.1.-, 2.3.1.85, 2.3.1.86
   r-3-hydroxypalmitoyl-[acyl-carrier protein] → h2o + trans-hexadec-2-enoyl-[acyl-carrier protein]  (cytosol)
   Genes: Fasn

731. enoyl-[acyl-carrier-protein] reductase (NADPH) (n-C16:0), EC 1.3.1.10
   H+ + NADPH + trans-hexadec-2-enoyl-[acyl-carrier protein] → NADP+ + palmitoyl-acp (n-c16:0acp)  (cytosol)
   Genes: Fasn

732. 3-oxoacyl-[acyl-carrier-protein] synthase (n-C18:0), EC 2.3.1.41
   H+ + malonyl-[acyl-carrier protein] + palmitoyl-acp (n-c16:0acp) → co2 + acyl carrier protein + 3-oxooctadecanoyl-[acyl-carrier protein]  (cytosol)
   Genes: Fasn

733. 3-oxoacyl-[acyl-carrier-protein] reductase (n-C18:0), EC 1.1.1.100
   H+ + NADPH + 3-oxooctadecanoyl-[acyl-carrier protein] → NADP+ + (r)-3-hydroxyoctadecanoyl-[acyl-carrier protein]  (cytosol)
   Genes: Fasn

734. 3-hydroxyacyl-[acyl-carrier-protein] dehydratase (n-C18:0), EC 2.3.1.-, 4.2.1.-, 4.2.1.61
   (r)-3-hydroxyoctadecanoyl-[acyl-carrier protein] → h2o + trans-octadec-2-enoyl-[acyl-carrier protein]  (cytosol)
   Genes: Fasn

735. enoyl-[acyl-carrier-protein] reductase (NADPH) (n-C18:0), EC 1.3.1.10
   H+ + NADPH + trans-octadec-2-enoyl-[acyl-carrier protein] → NADP+ + octadecanoyl-acp (n-c18:0acp)  (cytosol)
   Genes: Fasn

736. fatty-acyl-ACP hydrolase, EC 3.1.2.14
   h2o + octadecanoyl-acp (n-c18:0acp) → H+ + octadecanoate (n-c18:0) + acyl carrier protein  (cytosol)
   Genes: Fasn

737. Acetyl-CoA ACP transacylase, EC 2.3.1.-, 2.3.1.179, 2.3.1.180
   acetyl-coa + acyl carrier protein ⇌ CoA + acetyl-acp  (cytosol)
   Genes: Fasn

738. Acyl-[acyl-carrier-protein]:malonyl-[acyl-carrier-protein] C-acyltransferase (decarboxylating)
   H+ + malonyl-[acyl-carrier protein] + acetyl-acp → co2 + acyl carrier protein + acetoacetyl-acp  (cytosol)
   Genes: Fasn

739. Fatty-Acid Synthase
   propanoyl-coa + acyl carrier protein → CoA + propanoyl-acp  (cytosol)
   Genes: Fasn

740. Fatty-Acid Synthase
   H+ + malonyl-[acyl-carrier protein] + propanoyl-acp → co2 + acyl carrier protein + 3-oxopentanoyl-acp  (cytosol)
   Genes: Fasn

741. Malonyl-CoA-ACP transacylase, EC 2.3.1.-, 2.3.1.0, 2.3.1.39
   acyl carrier protein + malonyl coa c24h33n7o19p3s ⇌ CoA + malonyl-[acyl-carrier protein]  (cytosol)
   Genes: Fasn

742. 3-oxoacyl-[acyl-carrier-protein] synthase (n-C10:0), EC 2.3.1.86
   H+ + malonyl-[acyl-carrier protein] + octanoyl-acp → co2 + acyl carrier protein + 3-oxodecanoyl-[acyl-carrier protein]  (cytosol)
   Genes: Fasn

743. 3-oxoacyl-[acyl-carrier-protein] reductase (n-C10:0), EC 1.1.1.100, 2.3.1.-, 2.3.1.85
   H+ + NADPH + 3-oxodecanoyl-[acyl-carrier protein] → NADP+ + (r)-3-hydroxydecanoyl-[acyl-carrier protein]  (cytosol)
   Genes: Fasn

744. 3-hydroxyacyl-[acyl-carrier-protein] dehydratase (n-C10:0), EC 2.3.1.-, 2.3.1.85, 2.3.1.86
   (r)-3-hydroxydecanoyl-[acyl-carrier protein] → h2o + trans-dec-2-enoyl-[acyl-carrier protein]  (cytosol)
   Genes: Fasn

745. enoyl-[acyl-carrier-protein] reductase (NADPH) (n-C10:0), EC 2.3.1.86
   H+ + NADPH + trans-dec-2-enoyl-[acyl-carrier protein] → NADP+ + decanoyl-acp  (cytosol)
   Genes: Fasn

746. fatty-acid biosynthesis (n-C12:0ACP)
   3 H+ + 2 NADPH + decanoyl-acp + malonyl coa c24h33n7o19p3s → h2o + co2 + 2 NADP+ + CoA + dodecanoyl-acp (n-c12:0acp)  (cytosol)
   Genes: Fasn

747. fatty-acyl-ACP hydrolase
   h2o + dodecanoyl-acp (n-c12:0acp) → H+ + dodecanoate (n-c12:0) + acyl carrier protein  (cytosol)
   Genes: Fasn or Olah

748. fatty-acid--CoA ligase (n-C12:0)
   atp c10h12n5o13p3 + CoA + dodecanoate (n-c12:0) → amp c10h12n5o7p + diphosphate + dodecanoyl-coa (n-c12:0coa)  (cytosol)
   Genes: Acsl1 or Acsl3

749. Fatty-Acyl Coenzyme A Synthase (N-C14:0CoA), EC 2.3.1.86
   3 H+ + 2 NADPH + malonyl coa c24h33n7o19p3s + dodecanoyl-coa (n-c12:0coa) → h2o + co2 + 2 NADP+ + CoA + tetradecanoyl-coa (n-c14:0coa)  (cytosol)
   Genes: Fasn or ((Fasn and LOC100763438) and Elovl5 and Elovl2)

750. Fatty-Acyl Coenzyme A Synthase (N-C16:0CoA), EC 2.3.1.86
   3 H+ + 2 NADPH + malonyl coa c24h33n7o19p3s + tetradecanoyl-coa (n-c14:0coa) → h2o + co2 + 2 NADP+ + CoA + palmitoyl-coa (n-c16:0coa)  (cytosol)
   Genes: Fasn or ((Fasn and LOC100763438) and Elovl5 and Elovl2)

751. acyl-CoA thioesterase (C16:0)
   h2o + palmitoyl-coa (n-c16:0coa) → H+ + CoA + hexadecanoate (n-c16:0)  (cytosol)
   Genes: Acot7 or Acot11 or Acot13 or Acot12 or Them4

752. C160 fatty acid activation
   atp c10h12n5o13p3 + CoA + hexadecanoate (n-c16:0) → amp c10h12n5o7p + diphosphate + palmitoyl-coa (n-c16:0coa)  (cytosol)
   Genes: Acsl1 or Acsl3 or Acsbg1 or Acsl4 or Acsl6 or LOC100772169 or Acsbg2 or Acsl5 or LOC100773414 or Slc27a3

753. Fatty-Acyl Coenzyme A Synthase (N-C18:0CoA), EC 2.3.1.86
   3 H+ + 2 NADPH + palmitoyl-coa (n-c16:0coa) + malonyl coa c24h33n7o19p3s → h2o + co2 + 2 NADP+ + CoA + stearoyl-coa (n-c18:0coa)  (cytosol)
   Genes: Fasn or ((Fasn and LOC100763438) and Elovl5 and Elovl2)

754. Very-Long-Chain 3-Oxoacyl Coenzyme A Synthase
   H+ + palmitoyl-coa (n-c16:0coa) + malonyl coa c24h33n7o19p3s → co2 + CoA + 3-oxooctadecanoyl-coa(4-)  (cytosol)
   Genes: LOC100763438 or Elovl1 or Elovl7

755. BiGGRxn48
   H+ + o2 + NADPH + palmitoyl-coa (n-c16:0coa) ⇌ 2 h2o + NADP+ + hexadec-2-enoyl-CoA  (cytosol)
   Genes: LOC100751184 or Scd5

756. fatty-acid--CoA ligase (hexadecenoate)
   atp c10h12n5o13p3 + CoA + hexadecenoate (n-c16:1) ⇌ amp c10h12n5o7p + diphosphate + hexadec-2-enoyl-CoA  (cytosol)
   Genes: Acsl1 or Acsl3 or Acsbg1 or Acsl4 or Acsl6 or LOC100772169 or Acsbg2 or Acsl5 or LOC100773414 or Slc27a3

757. acyl-CoA thioesterase (C16:1)
   h2o + hexadec-2-enoyl-CoA → H+ + CoA + hexadecenoate (n-c16:1)  (cytosol)
   Genes: Acot7 or Acot11 or Acot13 or LOC100773433

758. EC:6.2.1.3
   atp c10h12n5o13p3 + CoA + hexadecenoate (n-c16:1) → amp c10h12n5o7p + diphosphate + trans-hexadec-2-enoyl-coa  (cytosol)
   Genes: Acsl4 or Acsl3 or Acsbg2 or Slc27a2 or Acsl1 or Acsl6 or Acsl5

759. RE3241
   H+ + hexadec-2-enoyl-CoA + malonyl coa c24h33n7o19p3s → co2 + CoA + 3-oxo-(9Z)-octadecenoyl-CoA  (cytosol)
   Genes: Elovl4 or LOC100763438 or Elovl5 or Elovl2

760. RE3242
   H+ + NADPH + 3-oxo-(9Z)-octadecenoyl-CoA ⇌ NADP+ + (S)-3-hyroxy-(9Z)-octadecenoyl-CoA  (cytosol)

761. RE3243
   (S)-3-hyroxy-(9Z)-octadecenoyl-CoA ⇌ h2o + (2E,9Z)-octadecadienoyl-CoA(4-)  (cytosol)

762. RE3244
   H+ + NADPH + (2E,9Z)-octadecadienoyl-CoA(4-) ⇌ NADP+ + octadecenoyl-coa (n-c18:1coa)  (cytosol)

763. HMR 2359
   H+ + o2 + NADPH + octadecenoyl-coa (n-c18:1coa) → 2 h2o + NADP+ + 6Z,9Z-octadecadienoyl-CoA  (cytosol)
   Genes: Fads2 or Fads1 or Fads3

764. RE3224
   H+ + octadecenoyl-coa (n-c18:1coa) + malonyl coa c24h33n7o19p3s → co2 + CoA + (11Z)-3-oxoicosa-11-enoyl-CoA  (cytosol)
   Genes: Elovl4 or LOC100763438 or Elovl5 or Elovl2

765. RE3227
   H+ + NADPH + (11Z)-3-oxoicosa-11-enoyl-CoA ⇌ NADP+ + 3(s)-hydroxy-11-cis-eicosenoyl-coa  (cytosol)

766. RE3228
   3(s)-hydroxy-11-cis-eicosenoyl-coa ⇌ h2o + trans,cis-2,11-eicosadienoyl-coa  (cytosol)

767. RE3229
   H+ + NADPH + trans,cis-2,11-eicosadienoyl-coa ⇌ NADP+ + 11-cis-eicosenoyl-coa  (cytosol)

768. Long-Chain-Fatty-Acid Coenzyme A Ligase
   atp c10h12n5o13p3 + CoA + 11-cis-eicosenoate ⇌ amp c10h12n5o7p + diphosphate + 11-cis-eicosenoyl-coa  (cytosol)
   Genes: Acsl4 or Acsbg1 or Acsl3 or Acsbg2 or Slc27a2 or Acsl1 or Acsl6 or Acsl5

769. RE3225
   H+ + malonyl coa c24h33n7o19p3s + 11-cis-eicosenoyl-coa → co2 + CoA + 3-oxo-13cis-docosenoyl-coa  (cytosol)
   Genes: Elovl4 or LOC100763438 or Elovl5 or Elovl2

770. RE3230
   H+ + NADPH + 3-oxo-13cis-docosenoyl-coa ⇌ NADP+ + 3(s)-hydroxy-13cis-docosenoyl-coa  (cytosol)

771. RE3231
   3(s)-hydroxy-13cis-docosenoyl-coa ⇌ h2o + trans,cis-2,13-docosadienoyl-coa  (cytosol)

772. RE3232
   H+ + NADPH + trans,cis-2,13-docosadienoyl-coa ⇌ NADP+ + Docosenoyl-CoA  (cytosol)

773. RE3226
   H+ + Docosenoyl-CoA + malonyl coa c24h33n7o19p3s → co2 + CoA + 3-oxo-cis-15-tetracosaenoyl-coa  (cytosol)
   Genes: Elovl4 or LOC100763438 or Elovl5 or Elovl2

774. RE3234
   H+ + NADPH + 3-oxo-cis-15-tetracosaenoyl-coa ⇌ NADP+ + 3(s)-hydroxy-cis-15-tetracosaenoyl-coa  (cytosol)

775. RE3235
   3(s)-hydroxy-cis-15-tetracosaenoyl-coa ⇌ h2o + trans,cis-2,15-tetracosadienoyl-coa  (cytosol)

776. RE3236
   H+ + NADPH + trans,cis-2,15-tetracosadienoyl-coa ⇌ NADP+ + nervonyl coenzyme a  (cytosol)

777. Very-Long-Chain 3-Oxoacyl Coenzyme A Synthase
   H+ + nervonyl coenzyme a + malonyl coa c24h33n7o19p3s → co2 + CoA + 3-oxo-hexacosenoyl coenzyme a  (cytosol)
   Genes: Elovl5 or Elovl1 or Elovl4 or Elovl3 or Elovl7 or LOC100763438 or Elovl2

778. Very-Long-Chain 3-Oxoacyl Coenzyme A Reductase
   H+ + NADPH + 3-oxo-hexacosenoyl coenzyme a → NADP+ + 3(s)-hydroxy-hexacosenoyl coenzyme a  (cytosol)
   Genes: Hsd17b12

779. Very-Long-Chain (3R)-3-Hydroxyacyl Coenzyme A Dehydratase
   3(s)-hydroxy-hexacosenoyl coenzyme a → h2o + trans,cis-2,17-hexacosadienoyl coenzyme a  (cytosol)
   Genes: Hacd3 or Higd2a or Hacd1 or Hacd4 or Hacd2

780. Very-Long-Chain Enoyl Coenzyme A Reductase
   H+ + NADPH + trans,cis-2,17-hexacosadienoyl coenzyme a → NADP+ + 17z-hexacosenoyl coenzyme a  (cytosol)
   Genes: Tecr or Tecrl

781. Long-Chain-Fatty-Acid Coenzyme A Ligase
   atp c10h12n5o13p3 + CoA + 17z-hexacosenoic acid ⇌ amp c10h12n5o7p + diphosphate + 17z-hexacosenoyl coenzyme a  (cytosol)
   Genes: Acsl4 or Acsbg1 or Acsl3 or Acsbg2 or Slc27a2 or Acsl1 or Acsl6 or Acsl5

782. Palmitoyl Coenzyme A Hydrolase
   h2o + 17z-hexacosenoyl coenzyme a → H+ + CoA + 17z-hexacosenoic acid  (cytosol)
   Genes: LOC100753222 or LOC100753824 or Acot7 or Baat or LOC100756541 or Them5 or Them4 or LOC100772859 or LOC100773433 or LOC118238884

783. acyl-coenzyme A thioesterase (n-C24:1CoA)
   h2o + nervonyl coenzyme a → H+ + CoA + nervonic acid  (cytosol)
   Genes: Acot7 or Acot11 or Acot13 or LOC100773433

784. fatty-acid--CoA ligase
   atp c10h12n5o13p3 + CoA + nervonic acid → amp c10h12n5o7p + diphosphate + nervonyl coenzyme a  (cytosol)
   Genes: Slc27a1 or Slc27a2 or Slc27a3 or Slc27a4 or Slc27a5 or Slc27a6

785. acyl-coenzyme A thioesterase (n-C22:1CoA)
   h2o + Docosenoyl-CoA ⇌ H+ + CoA + 13z)-13-docosenoic acid  (cytosol)
   Genes: Acot7 or Acot11 or Acot13 or LOC100773433

786. fatty-acid--CoA ligase (n-C22:1)
   atp c10h12n5o13p3 + CoA + 13z)-13-docosenoic acid → amp c10h12n5o7p + diphosphate + Docosenoyl-CoA  (cytosol)
   Genes: Acsl4 or Acsbg1 or Acsl3 or Acsbg2 or Slc27a2 or Acsl1 or Acsl6 or Acsl5

787. Stearoyl Coenzyme A 9-Desaturase
   H+ + o2 + NADPH + palmitoyl-coa (n-c16:0coa) → 2 h2o + NADP+ + 7z-hexadecenoyl coenzyme a  (cytosol)
   Genes: LOC100750890 or Scd5

788. Long-Chain-Fatty-Acid Coenzyme A Ligase
   atp c10h12n5o13p3 + CoA + 7z-hexadecenoic acid ⇌ amp c10h12n5o7p + diphosphate + 7z-hexadecenoyl coenzyme a  (cytosol)
   Genes: Acsl4 or Acsbg1 or Acsl3 or Acsbg2 or Slc27a2 or Acsl1 or Acsl6 or Acsl5

789. Palmitoyl Coenzyme A Hydrolase
   h2o + 7z-hexadecenoyl coenzyme a → H+ + CoA + 7z-hexadecenoic acid  (cytosol)
   Genes: LOC100753222 or LOC100753824 or Acot7 or Baat or LOC100756541 or Them5 or Them4 or LOC100772859 or LOC100773433 or LOC118238884

790. acyl-CoA thioesterase (C14:0)
   h2o + tetradecanoyl-coa (n-c14:0coa) → H+ + CoA + tetradecanoate (n-c14:0)  (cytosol)
   Genes: Acot7 or Acot11 or Acot13 or LOC100773433

791. fatty-acid--CoA ligase (tetradecanoate)
   atp c10h12n5o13p3 + CoA + tetradecanoate (n-c14:0) → amp c10h12n5o7p + diphosphate + tetradecanoyl-coa (n-c14:0coa)  (cytosol)
   Genes: Acsl3

792. Stearoyl Coenzyme A 9-Desaturase
   H+ + o2 + NADPH + tetradecanoyl-coa (n-c14:0coa) → 2 h2o + NADP+ + 9e-tetradecenoyl coenzyme a  (cytosol)
   Genes: LOC100750890 or Scd5

793. Long-Chain-Fatty-Acid Coenzyme A Ligase
   atp c10h12n5o13p3 + CoA + 9e-tetradecenoic acid (n-c14:1) ⇌ amp c10h12n5o7p + diphosphate + 9e-tetradecenoyl coenzyme a  (cytosol)
   Genes: Acsl4 or Acsbg1 or Acsl3 or Acsbg2 or Slc27a2 or Acsl1 or Acsl6 or Acsl5

794. Palmitoyl Coenzyme A Hydrolase
   h2o + 9e-tetradecenoyl coenzyme a → H+ + CoA + 9e-tetradecenoic acid (n-c14:1)  (cytosol)
   Genes: LOC100753222 or LOC100753824 or Acot7 or Baat or LOC100756541 or Them5 or Them4 or LOC100772859 or LOC100773433 or LOC118238884

795. Stearoyl Coenzyme A 9-Desaturase
   H+ + o2 + NADPH + tetradecanoyl-coa (n-c14:0coa) → 2 h2o + NADP+ + cis-7-tetradecenoyl-CoA  (cytosol)
   Genes: LOC100750890 or Scd5

796. Long-Chain-Fatty-Acid Coenzyme A Ligase
   atp c10h12n5o13p3 + CoA + 7z-tetradecenoic acid ⇌ amp c10h12n5o7p + diphosphate + cis-7-tetradecenoyl-CoA  (cytosol)
   Genes: Acsl4 or Acsbg1 or Acsl3 or Acsbg2 or Slc27a2 or Acsl1 or Acsl6 or Acsl5

Subsystem: FATTY ACID METABOLISM